A KEGG organism pathway
Organism: Candidatus Mycobacterium wuenschmannii (Prokaryotes > Bacteria > Actinomycetota > Mycobacterium)
The steps and any description are KEGG's general ones. This genome's genes are matched to them by orthology.

## Reaction sequence 1
1) ADP => dADP. dADP + Thioredoxin disulfide + H2O <=> Thioredoxin + ADP (R02017, EC 1.17.4.1). Catalysed by ribonucleoside-diphosphate reductase alpha chain: nrdE (PT015_00925); ribonucleoside-diphosphate reductase beta chain: nrdF (PT015_00960), PT015_19555.
2) dADP <=> dATP. ATP + dADP <=> ADP + dATP (R01137, EC 2.7.4.6). Catalysed by nucleoside-diphosphate kinase: ndk (PT015_08640).
3) New starting compound: GDP => dGDP. dGDP + Thioredoxin disulfide + H2O <=> GDP + Thioredoxin (R02019, EC 1.17.4.1). Catalysed by ribonucleoside-diphosphate reductase alpha chain: nrdE; ribonucleoside-diphosphate reductase beta chain: nrdF, PT015_19555.
4) dGDP <=> dGTP. ATP + dGDP <=> ADP + dGTP (R01857, EC 2.7.4.6). Catalysed by nucleoside-diphosphate kinase: ndk.
5) New starting compound: CDP => dCDP. dCDP + Thioredoxin disulfide + H2O <=> Thioredoxin + CDP (R02024, EC 1.17.4.1). Catalysed by ribonucleoside-diphosphate reductase alpha chain: nrdE; ribonucleoside-diphosphate reductase beta chain: nrdF, PT015_19555.
6) dCDP <=> dCTP. ATP + dCDP <=> ADP + dCTP (R02326, EC 2.7.4.6). Catalysed by nucleoside-diphosphate kinase: ndk.
7) New starting compound: UDP <=> dUDP. dUDP + Thioredoxin disulfide + H2O <=> Thioredoxin + UDP (R02018, EC 1.17.4.1). Catalysed by ribonucleoside-diphosphate reductase alpha chain: nrdE; ribonucleoside-diphosphate reductase beta chain: nrdF, PT015_19555.
8) dUDP <=> dUTP. ATP + dUDP <=> ADP + dUTP (R02331, EC 2.7.4.6). Catalysed by nucleoside-diphosphate kinase: ndk.

## Reaction sequence 2
1) UDP <=> dUDP. Reaction R02018 (nrdE, nrdF, PT015_19555), as in step 7 of reaction sequence 1.
2) dUDP <=> dUTP. Reaction R02331 (ndk), as in step 8 of reaction sequence 1.
3) dUTP => dUMP. dUTP + H2O <=> dUMP + Diphosphate (R02100, EC 3.6.1.23). Catalysed by dUTP diphosphatase: dut (PT015_02750).
4) dUMP => dTMP. dUMP + 5,10-Methylenetetrahydrofolate <=> Dihydrofolate + dTMP (R02101, EC 2.1.1.45). Catalysed by thymidylate synthase: PT015_02395. Alternatively: 5,10-Methylenetetrahydrofolate + dUMP + NADPH + H+ <=> Tetrahydrofolate + dTMP + NADP+ (R06613, EC 2.1.1.148). Catalysed by thymidylate synthase (FAD): thyX (PT015_02440).
5) dTMP => dTDP. ATP + dTMP <=> ADP + dTDP (R02094, EC 2.7.4.9). Catalysed by dTMP kinase: PT015_23905.
6) dTDP <=> dTTP. ATP + dTDP <=> ADP + dTTP (R02093, EC 2.7.4.6). Catalysed by nucleoside-diphosphate kinase: ndk.

## Reaction sequence 3
1) IMP => Xanthosine 5'-phosphate. IMP + NAD+ + H2O <=> Xanthosine 5'-phosphate + NADH + H+ (R01130, EC 1.1.1.205). Catalysed by IMP dehydrogenase: guaB (PT015_23040), PT015_23045.
2) Xanthosine 5'-phosphate => GMP. ATP + Xanthosine 5'-phosphate + Ammonia <=> AMP + Diphosphate + GMP (R01230, EC 6.3.5.2). Catalysed by GMP synthase (glutamine-hydrolysing): guaA (PT015_23075). Alternatively: ATP + Xanthosine 5'-phosphate + L-Glutamine + H2O <=> AMP + Diphosphate + GMP + L-Glutamate (R01231, EC 6.3.5.2). Catalysed by GMP synthase (glutamine-hydrolysing): guaA.
3) GMP <=> GDP. ATP + GMP <=> ADP + GDP (R00332, EC 2.7.4.8). Catalysed by guanylate kinase: gmk (PT015_03665).
4) GDP <=> GTP. ATP + GDP <=> ADP + GTP (R00330, EC 2.7.4.6). Catalysed by nucleoside-diphosphate kinase: ndk.

## Reaction sequence 4
1) UMP <=> UDP. ATP + UMP <=> ADP + UDP (R00158, EC 2.7.4.22). Catalysed by uridylate kinase: pyrH (PT015_01920).
2) UDP <=> UTP. ATP + UDP <=> ADP + UTP (R00156, EC 2.7.4.6). Catalysed by nucleoside-diphosphate kinase: ndk.
3) UTP => CTP. ATP + UTP + Ammonia <=> ADP + Orthophosphate + CTP (R00571, EC 6.3.4.2). Catalysed by CTP synthase: PT015_05130. Alternatively: ATP + UTP + L-Glutamine + H2O <=> ADP + Orthophosphate + CTP + L-Glutamate (R00573, EC 6.3.4.2). Catalysed by CTP synthase: PT015_05130.
4) CTP <=> CDP. ATP + CDP <=> ADP + CTP (R00570, EC 2.7.4.6). Catalysed by nucleoside-diphosphate kinase: ndk.

## Reaction sequence 5
1) IMP => N6-(1,2-Dicarboxyethyl)-AMP. GTP + IMP + L-Aspartate <=> GDP + Orthophosphate + N6-(1,2-Dicarboxyethyl)-AMP (R01135, EC 6.3.4.4). Catalysed by adenylosuccinate synthase: PT015_20325.
2) N6-(1,2-Dicarboxyethyl)-AMP => AMP. N6-(1,2-Dicarboxyethyl)-AMP <=> Fumarate + AMP (R01083, EC 4.3.2.2). Catalysed by adenylosuccinate lyase: purB (PT015_14830).
3) AMP <=> ADP. ATP + AMP <=> 2 ADP (R00127, EC 2.7.4.3). Catalysed by adenylate kinase: PT015_22595.
4) ADP <=> ATP. ATP + NDP <=> ADP + Nucleoside triphosphate (R00331, EC 2.7.4.6). Catalysed by nucleoside-diphosphate kinase: ndk.

## Further reactions
  Adenosine => Inosine. Adenosine + H2O <=> Inosine + Ammonia (R01560, EC 3.5.4.4). Catalysed by adenosine deaminase: PT015_23495; purine-nucleoside/S-methyl-5'-thioadenosine phosphorylase / adenosine deaminase: pgeF (PT015_06900).
  Inosine <=> Hypoxanthine. Inosine + Orthophosphate <=> Hypoxanthine + alpha-D-Ribose 1-phosphate (R01863, EC 2.4.2.1). Catalysed by purine-nucleoside phosphorylase: PT015_23545; purine-nucleoside/S-methyl-5'-thioadenosine phosphorylase / adenosine deaminase: pgeF.
  Guanosine <=> Guanine. Guanosine + Orthophosphate <=> Guanine + alpha-D-Ribose 1-phosphate (R02147, EC 2.4.2.1). Catalysed by purine-nucleoside phosphorylase: PT015_23545; purine-nucleoside/S-methyl-5'-thioadenosine phosphorylase / adenosine deaminase: pgeF.
  Adenine <=> AMP. AMP + Diphosphate <=> Adenine + 5-Phospho-alpha-D-ribose 1-diphosphate (R00190, EC 2.4.2.7). Catalysed by adenine phosphoribosyltransferase: PT015_03255.
  Hypoxanthine => IMP. IMP + Diphosphate <=> Hypoxanthine + 5-Phospho-alpha-D-ribose 1-diphosphate (R01132, EC 2.4.2.8). Catalysed by hypoxanthine phosphoribosyltransferase: hpt (PT015_15870).
  GMP => IMP. IMP + Ammonia + NADP+ <=> GMP + NADPH + H+ (R01134, EC 1.7.1.7). Catalysed by GMP reductase: PT015_05725.
  dGTP => Deoxyguanosine. dGTP + H2O <=> Deoxyguanosine + Triphosphate (R01856, EC 3.1.5.1). Catalysed by dGTPase: PT015_07950.
  Deoxyguanosine <=> Guanine. Deoxyguanosine + Orthophosphate <=> Guanine + 2-Deoxy-D-ribose 1-phosphate (R01969, EC 2.4.2.1). Catalysed by purine-nucleoside phosphorylase: PT015_23545.
  Guanine => GMP. GMP + Diphosphate <=> Guanine + 5-Phospho-alpha-D-ribose 1-diphosphate (R01229, EC 2.4.2.8). Catalysed by hypoxanthine phosphoribosyltransferase: hpt.
  dGMP <=> dGDP. ATP + dGMP <=> ADP + dGDP (R02090, EC 2.7.4.8). Catalysed by guanylate kinase: gmk.
  Uracil => UMP. UMP + Diphosphate <=> Uracil + 5-Phospho-alpha-D-ribose 1-diphosphate (R00966, EC 2.4.2.9). Catalysed by uracil phosphoribosyltransferase: upp (PT015_23535); pyrimidine operon attenuation protein / uracil phosphoribosyltransferase: pyrR (PT015_03625).
  CMP <=> CDP. ATP + CMP <=> ADP + CDP (R00512, EC 2.7.4.25). Catalysed by CMP/dCMP kinase: cmk (PT015_05170).
  Cytidine => Uridine. Cytidine + H2O <=> Uridine + Ammonia (R01878, EC 3.5.4.5). Catalysed by cytidine deaminase: PT015_23485.
  dUMP => dUDP. ATP + dUMP <=> ADP + dUDP (R02098, EC 2.7.4.9). Catalysed by dTMP kinase: PT015_23905.
  dCMP <=> dCDP. ATP + dCMP <=> ADP + dCDP (R01665, EC 2.7.4.25). Catalysed by CMP/dCMP kinase: cmk.
  Deoxycytidine => Deoxyuridine. Deoxycytidine + H2O <=> Deoxyuridine + Ammonia (R02485, EC 3.5.4.5). Catalysed by cytidine deaminase: PT015_23485.
  dCTP => dUTP. dCTP + H2O <=> dUTP + Ammonia (R02325, EC 3.5.4.13). Catalysed by dCTP deaminase: dcd (PT015_20060).
  Thymidine <=> Thymine. Thymidine + Orthophosphate <=> Thymine + 2-Deoxy-D-ribose 1-phosphate (R01570, EC 2.4.2.4). Catalysed by thymidine phosphorylase: PT015_23490.
  dTTP => dTMP. dTTP + H2O <=> dTMP + Diphosphate (R11323, EC 3.6.1.9, 3.6.1.-). Catalysed by nucleoside triphosphate diphosphatase: PT015_12130; nucleoside triphosphate pyrophosphatase: PT015_23670.
  Inosine => Hypoxanthine. Inosine + H2O <=> Hypoxanthine + D-Ribose (R01770, EC 3.2.2.1). Catalysed by purine nucleosidase: PT015_23130.
  Adenosine <=> AMP. ATP + Adenosine <=> ADP + AMP (R00185, EC 2.7.1.20). Catalysed by adenosine kinase: PT015_07155.
  Adenosine => Adenine. Adenosine + H2O <=> Adenine + D-Ribose (R01245, EC 3.2.2.1). Catalysed by purine nucleosidase: PT015_23130.
  Adenosine <=> Adenine. Adenosine + Orthophosphate <=> Adenine + alpha-D-Ribose 1-phosphate (R01561, EC 2.4.2.1). Catalysed by purine-nucleoside phosphorylase: PT015_23545; purine-nucleoside/S-methyl-5'-thioadenosine phosphorylase / adenosine deaminase: pgeF.
  Xanthine => Xanthosine 5'-phosphate. Xanthosine 5'-phosphate + Diphosphate <=> Xanthine + 5-Phospho-alpha-D-ribose 1-diphosphate (R02142, EC 2.4.2.8). Catalysed by hypoxanthine phosphoribosyltransferase: hpt.
  Xanthosine => Xanthine. Xanthosine + H2O <=> Xanthine + D-Ribose (R02143, EC 3.2.2.1). Catalysed by purine nucleosidase: PT015_23130.
  Xanthosine <=> Xanthine. Xanthosine + Orthophosphate <=> Xanthine + alpha-D-Ribose 1-phosphate (R02297, EC 2.4.2.1). Catalysed by purine-nucleoside phosphorylase: PT015_23545.
  ATP => AMP. ATP + H2O <=> AMP + Diphosphate (R00087, EC 3.6.1.9). Catalysed by nucleoside triphosphate diphosphatase: PT015_12130.
  GTP => GMP. GTP + H2O <=> GMP + Diphosphate (R00426, EC 3.6.1.9). Catalysed by nucleoside triphosphate diphosphatase: PT015_12130.
  UTP => UMP. UTP + H2O <=> UMP + Diphosphate (R00662, EC 3.6.1.9, 3.6.1.-). Catalysed by nucleoside triphosphate diphosphatase: PT015_12130; nucleoside triphosphate pyrophosphatase: PT015_23670.
  CTP => CMP. CTP + H2O <=> CMP + Diphosphate (R00515, EC 3.6.1.9, 3.6.1.-). Catalysed by nucleoside triphosphate diphosphatase: PT015_12130; nucleoside triphosphate pyrophosphatase: PT015_23670.
  Guanosine => Guanine. Guanosine + H2O <=> Guanine + D-Ribose (R01677, EC 3.2.2.1). Catalysed by purine nucleosidase: PT015_23130.
  XTP => Xanthosine 5'-phosphate. XTP + H2O <=> Xanthosine 5'-phosphate + Diphosphate (R02720, EC 3.6.1.66). Catalysed by XTP/dITP diphosphohydrolase: rdgB (PT015_09595).
  dIDP <=> dITP. ATP + dIDP <=> ADP + dITP (R03530, EC 2.7.4.6). Catalysed by nucleoside-diphosphate kinase: ndk.
  dITP => 2'-Deoxyinosine 5'-phosphate. dITP + H2O <=> 2'-Deoxyinosine 5'-phosphate + Diphosphate (R03531, EC 3.6.1.66). Catalysed by XTP/dITP diphosphohydrolase: rdgB.
  Deoxyinosine <=> Hypoxanthine. Deoxyinosine + Orthophosphate <=> Hypoxanthine + 2-Deoxy-D-ribose 1-phosphate (R02748, EC 2.4.2.1). Catalysed by purine-nucleoside phosphorylase: PT015_23545.
  IDP <=> ITP. ATP + IDP <=> ADP + ITP (R00722, EC 2.7.4.6). Catalysed by nucleoside-diphosphate kinase: ndk.
  dAMP <=> dADP. ATP + dAMP <=> ADP + dADP (R01547, EC 2.7.4.3). Catalysed by adenylate kinase: PT015_22595.
  Deoxyadenosine => Deoxyinosine. Deoxyadenosine + H2O <=> Deoxyinosine + Ammonia (R02556, EC 3.5.4.4). Catalysed by adenosine deaminase: PT015_23495.
  Deoxyadenosine <=> Adenine. Deoxyadenosine + Orthophosphate <=> Adenine + 2-Deoxy-D-ribose 1-phosphate (R02557, EC 2.4.2.1). Catalysed by purine-nucleoside phosphorylase: PT015_23545.

The pathway described above: Nucleotide metabolism - Candidatus Mycobacterium wuenschmannii
KEGG pathway mwu01232
Class: Pathway map

## Modules complete in this genome
  Adenine ribonucleotide biosynthesis, IMP => ADP,ATP (M00049)
  Guanine ribonucleotide biosynthesis, IMP => GDP,GTP (M00050)
  Pyrimidine ribonucleotide biosynthesis, UMP => UDP/UTP,CDP/CTP (M00052)
  Deoxyribonucleotide biosynthesis, ADP/GDP/CDP/UDP => dATP/dGTP/dCTP/dUTP (M00053)
  Pyrimidine deoxyribonucleotide biosynthesis, UDP => dTTP (M00938)
